succinateaerobicNH4 (SBRG/MetPath): Folate Metabolism
Organism: Escherichia coli str. K-12 substr. MG1655
9 reactions and 10 genes.

1. Glycolaldehyde dehydrogenase, EC 1.2.1.21
   Glycolaldehyde + H2O + NAD+ → Glycolate + 2 H+ + NADH  (cytosol)
   Genes: aldA [b1415]

2. Aminomethyltransferase, EC 2.1.2.10
   5-Formyltetrahydrofolate + H+ → H2O + 5,10-Methenyltetrahydrofolate  (cytosol)
   Genes: fau [b2912]

3. Methenyltetrahydrofolate cyclohydrolase, EC 1.5.1.15, 3.5.4.9
   H2O + 5,10-Methenyltetrahydrofolate ⇌ 10-Formyltetrahydrofolate + H+  (cytosol)
   Genes: folD [b0529]

4. Formyltetrahydrofolate deformylase, EC 3.5.1.10
   10-Formyltetrahydrofolate + H2O → Formate + H+ + 5,6,7,8-Tetrahydrofolate  (cytosol)
   Genes: purU [b1232]

5. Formate-tetrahydrofolate ligase, EC 6.3.4.3
   ATP + Formate + 5,6,7,8-Tetrahydrofolate → 10-Formyltetrahydrofolate + ADP + Phosphate  (cytosol)

6. Glycine Cleavage System, EC 1.4.4.2, 1.8.1.4, 2.1.2.10
   Glycine + NAD+ + 5,6,7,8-Tetrahydrofolate → CO2 + 5,10-Methylenetetrahydrofolate + NADH + Ammonium  (cytosol)
   Genes: gcvH [b2904] and gcvP [b2903] and gcvT [b2905] and lpd [b0116]

7. Methylenetetrahydrofolate dehydrogenase (NADP), EC 1.5.1.5
   5,10-Methylenetetrahydrofolate + NADP+ ⇌ 5,10-Methenyltetrahydrofolate + NADPH  (cytosol)
   Genes: folD [b0529]

8. Tetrahydrofolate aminomethyltransferase, EC 2.1.2.10
   H2O + 5,10-Methenyltetrahydrofolate → 5-Formyltetrahydrofolate + H+  (cytosol)
   Genes: glyA [b2551]

9. 5,10-methylenetetrahydrofolate reductase (NADH), EC 1.5.1.20
   2 H+ + 5,10-Methylenetetrahydrofolate + NADH → 5-Methyltetrahydrofolate + NAD+  (cytosol)
   Genes: metF [b3941]

Genes: fau, purU, aldA, gcvH, gcvP, gcvT, lpd, folD, metF, glyA